iCTH775 (maranasgroup/iCTH669): Membrane Lipid Metabolism
Organism: an organism or community that the file does not name
11 reactions and 7 genes.
The model file names no subsystems; reactions are grouped by the subsystem or pathway that their identifiers have in BiGG, VMH, KEGG or MetaCyc, so a group may be only a fragment of its pathway.

reaction | equation | compartment | EC | gene rule | PMID
ECOAH5: 3-hydroxyacyl-CoA dehydratase (3-hydroxydodecanoyl-CoA) | S 3 Hydroxydodecanoyl CoA c <-> H2O_c + 2E Dodecenoyl CoA c | cytosol | 4.2.1.17, 4.2.1.74 | CLO1313_RS11745_CDS_1 [CLO1313_RS11745] | -
ACCOAC: Acetyl-CoA carboxylase | Acetyl CoA c + ATP_c + CO2_c + H2O_c -> ADP_c + 2 H plus c + Malonyl CoA c + Phosphate_c | cytosol | 6.4.1.2 | CLO1313_RS07700_CDS_1 [CLO1313_RS07700] | -
ECOAH1: 3-hydroxyacyl-CoA dehydratase (3-hydroxybutanoyl-CoA) | Crotonyl CoA c + H2O_c + H plus c <-> 3 Hydroxybutanoyl CoA c | cytosol | 4.2.1.17, 4.2.1.55 | CLO1313_RS11745_CDS_1 [CLO1313_RS11745] | -
KAS14: Beta-ketoacyl-ACP synthase | Acetyl ACP c + H plus c + Malonyl acyl carrierprotein c -> acyl carrier protein (ACP) + Acetoacetyl ACP c + CO2_c | cytosol | 2.3.1.41, 2.3.1.85, 2.3.1.86, 2.3.1.179 | CLO1313_RS06525_CDS_1 [CLO1313_RS06525] or CLO1313_RS06505_CDS_1 [CLO1313_RS06505] or CLO1313_RS10640_CDS_1 [CLO1313_RS10640] or CLO1313_RS10650_CDS_1 [CLO1313_RS10650] | -
ACOATA: Acetyl-CoA ACP transacylase | acyl carrier protein (ACP) + Acetyl CoA c -> Acetyl ACP c + CoA_c | cytosol | 2.3.1.38, 2.3.1.85, 2.3.1.86, 2.3.1.180 | CLO1313_RS06505_CDS_1 [CLO1313_RS06505] or CLO1313_RS10640_CDS_1 [CLO1313_RS10640] or CLO1313_RS10650_CDS_1 [CLO1313_RS10650] | -
MCOATA: Malonyl-CoA-ACP transacylase | acyl carrier protein (ACP) + Malonyl CoA c -> CoA_c + Malonyl acyl carrierprotein c | cytosol | 2.3.1.39, 2.3.1.85, 2.3.1.86 | CLO1313_RS06510_CDS_1 [CLO1313_RS06510] | -
ECOAH7: 3 hydroxyacyl CoA dehydratase  3 hydroxyhexadecanoyl CoA | S 3 Hydroxyhexadecanoyl CoA c <-> H2O_c + 2E Hexadecenoyl CoA c | cytosol | 4.2.1.17, 4.2.1.74 | CLO1313_RS11745_CDS_1 [CLO1313_RS11745] | -
ECOAH6: 3-hydroxyacyl-CoA dehydratase (3-hydroxytetradecanoyl-CoA) | S 3 Hydroxytetradecanoyl CoA c <-> H2O_c + 2E Tetradecenoyl CoA c | cytosol | 4.2.1.17, 4.2.1.74 | CLO1313_RS11745_CDS_1 [CLO1313_RS11745] | -
ECOAH4: 3 hydroxyacyl CoA dehydratase  3 hydroxydecanoyl CoA | S Hydroxydecanoyl CoA c <-> 2E Decenoyl CoA c + H2O_c | cytosol | 4.2.1.17, 4.2.1.74 | CLO1313_RS11745_CDS_1 [CLO1313_RS11745] | -
ECOAH3: 3-hydroxyacyl-CoA dehydratase (3-hydroxyoctanoyl-CoA) | S Hydroxyoctanoyl CoA c <-> H2O_c + 2E Octenoyl CoA c | cytosol | 4.2.1.17, 4.2.1.74 | CLO1313_RS11745_CDS_1 [CLO1313_RS11745] | -
ECOAH2: 3-hydroxyacyl-CoA dehydratase (3-hydroxyhexanoyl-CoA) | S Hydroxyhexanoyl CoA c <-> H2O_c + 2E Hexenoyl CoA c | cytosol | 4.2.1.17, 4.2.1.74 | CLO1313_RS11745_CDS_1 [CLO1313_RS11745] | -

Genes: CLO1313_RS07700_CDS_1, CLO1313_RS06505_CDS_1, CLO1313_RS10640_CDS_1, CLO1313_RS10650_CDS_1, CLO1313_RS06510_CDS_1, CLO1313_RS11745_CDS_1, CLO1313_RS06525_CDS_1